One subsystem of KBase model GCF_000018205.1, a genome-scale metabolic model of Rickettsia akari str. Hartford: 3 reactions and 1 gene.
The model file names no subsystems; reactions are grouped by the subsystem or pathway that their identifiers have in BiGG, VMH, KEGG or MetaCyc, so a group may be only a fragment of its pathway.

reaction | equation | compartment | EC | gene rule | PMID
(R)-3-Hydroxybutanoyl-CoA:NADP+ oxidoreductase | NADP + (R)-3-Hydroxybutanoyl-CoA ⇌ NADPH + H+ + Acetoacetyl-CoA | cytosol | 1.1.1.36 | A1C_RS00070 | -
glycolaldehyde:NAD+ oxidoreductase | H2O + NAD + Glycolaldehyde → NADH + 2 H+ + Glycolate | cytosol | 1.2.1.21 | - | -
glycine synthase | NADH + CO2 + NH3 + 5-10-Methylenetetrahydrofolate → NAD + Glycine + Tetrahydrofolate | cytosol | 1.4.4.2, 1.8.1.4, 2.1.2.10 | - | -

Subsystem: Glyoxylate and dicarboxylate metabolism